MDAMB_231 (SysBioChalmers/EnzymeConstrained_humanModels): Cholesterol biosynthesis 3 (Kandustch-Russell pathway)
Organism: Homo sapiens
16 reactions and 9 genes.

- H+ + lanosterol + NADPH => 24,25-dihydrolanosterol + NADP+ in the cytosol. HMR_1535 (EC 1.3.1.72), encoded by DHCR24.
- 24,25-dihydrolanosterol + H+ + NADPH + O2 => 4,4-dimethyl-14alpha-hydroxymethyl-5alpha-cholesta-8-en-3beta-ol + H2O + NADP+ in the cytosol. Sterol 14Alpha-Demethylase (EC 1.14.13.70), encoded by CYP51A1.
- 4,4-dimethyl-14alpha-hydroxymethyl-5alpha-cholesta-8-en-3beta-ol + H+ + NADPH + O2 => 4,4-dimethyl-14alpha-formyl-5alpha-cholesta-8-en-3beta-ol + 2 H2O + NADP+ in the cytosol. Sterol 14Alpha-Demethylase (EC 1.14.13.70), encoded by CYP51A1.
- 4,4-dimethyl-14alpha-formyl-5alpha-cholesta-8-en-3beta-ol + NADPH + O2 => 4,4-dimethyl-5alpha-cholesta-8,14-dien-3-beta-ol + formate + H2O + NADP+ in the cytosol. Sterol 14Alpha-Demethylase (EC 1.14.13.70), encoded by CYP51A1.
- 4,4-dimethyl-5alpha-cholesta-8,14-dien-3-beta-ol + H+ + NADPH => 4,4-dimethyl-5alpha-cholesta-8-en-3-beta-ol + NADP+ in the cytosol. Delta14-Sterol Reductase (EC 1.3.1.70), encoded by LBR or TM7SF2. PMID 11111101.
- 4,4-dimethyl-5alpha-cholesta-8-en-3-beta-ol + H+ + NADPH + O2 => 4alpha-hydroxymethyl-4beta-methyl-5alpha-cholesta-8-en-3beta-ol + H2O + NADP+ in the cytosol. Methylsterol Monooxygenase (EC 1.14.13.72), encoded by MSMO1 or FAXDC2.
- 4alpha-hydroxymethyl-4beta-methyl-5alpha-cholesta-8-en-3beta-ol + H+ + NADPH + O2 => 4alpha-formyl-4beta-methyl-5alpha-cholesta-8-en-3beta-ol + 2 H2O + NADP+ in the cytosol. Methylsterol Monooxygenase (EC 1.14.13.72), encoded by MSMO1 or FAXDC2.
- 4alpha-formyl-4beta-methyl-5alpha-cholesta-8-en-3beta-ol + H+ + NADPH + O2 => 4alpha-carboxy-4beta-methyl-5alpha-cholesta-8-en-3beta-ol + H2O + NADP+ in the cytosol. Methylsterol Monooxygenase (EC 1.14.13.72), encoded by MSMO1 or FAXDC2.
- 4alpha-carboxy-4beta-methyl-5alpha-cholesta-8-en-3beta-ol + NADP+ => 4alpha-methyl-5alpha-cholesta-8-en-3-one + CO2 + H+ + NADPH in the cytosol. 3Beta-Hydroxysteroid-4Alpha-Carboxylate 3-Dehydrogenase (Decarboxylating) (EC 1.1.1.170), encoded by NSDHL.
- 4alpha-methyl-5alpha-cholesta-8-en-3-one + H+ + NADPH => 4alpha-methyl-cholesta-8-enol + NADP+ in the cytosol. 3Beta-Hydroxysteroid 3-Dehydrogenase (EC 1.1.1.270), encoded by HSD17B7.
- 4alpha-methyl-cholesta-8-enol + H+ + NADPH + O2 => 4alpha-hydroxymethyl-5alpha-cholesta-8-en-3beta-ol + H2O + NADP+ in the cytosol. Methylsterol Monooxygenase (EC 1.14.13.72), encoded by MSMO1 or FAXDC2.
- 4alpha-hydroxymethyl-5alpha-cholesta-8-en-3beta-ol + H+ + NADPH + O2 => 4alpha-formyl-5alpha-cholesta-8-en-3beta-ol + 2 H2O + NADP+ in the cytosol. Methylsterol Monooxygenase (EC 1.14.13.72), encoded by MSMO1 or FAXDC2.
- 4alpha-formyl-5alpha-cholesta-8-en-3beta-ol + H+ + NADPH + O2 => 4alpha-carboxy-5alpha-cholesta-8-en-3beta-ol + H2O + NADP+ in the cytosol. Methylsterol Monooxygenase (EC 1.14.13.72), encoded by MSMO1 or FAXDC2.
- 4alpha-carboxy-5alpha-cholesta-8-en-3beta-ol + NADP+ => 5alpha-cholesta-8-en-3-one + CO2 + H+ + NADPH in the cytosol. 3Beta-Hydroxysteroid-4Alpha-Carboxylate 3-Dehydrogenase (Decarboxylating) (EC 1.1.1.170), encoded by NSDHL.
- 5alpha-cholesta-8-en-3-one + H+ + NADPH => cholestenol + NADP+ in the cytosol. 3Beta-Hydroxysteroid 3-Dehydrogenase (EC 1.1.1.270), encoded by HSD17B7.
- cholestenol => lathosterol in the cytosol. HMR_1553 (EC 5.3.3.5), encoded by EBP. PMID 11111101, 12133002, 4475632, 5810070.